Transport in Bifidobacterium thermophilum RBL67
Subsystem of EMBL GEMs Bifidobacterium thermophilum RBL67, a genome-scale metabolic model of Bifidobacterium thermophilum RBL67. It holds 60 reactions and 52 genes.
The model file names no subsystems; reactions are grouped by the subsystem or pathway that their identifiers have in BiGG, VMH, KEGG or MetaCyc, so a group may be only a fragment of its pathway.

reaction | equation | compartment | EC | gene rule | PMID
L arabinitol transport via passive diffusion | L Arabinitol [extracellular space] <=> L Arabinitol [cytosol] | several | - | - | -
4 aminobenzoate extracellular to cytosol | 4-Aminobenzoate [extracellular space] <=> 4-Aminobenzoate [cytosol] | several | - | - | -
Adenosine transport in via proton symport | Adenosine [extracellular space] + H+ [extracellular space] => Adenosine [cytosol] + H+ [cytosol] | several | - | - | -
L-alanine transport via ABC system | ATP [cytosol] + H2O [cytosol] + L-Alanine [extracellular space] => ADP [cytosol] + L-Alanine [cytosol] + H+ [cytosol] + Phosphate [cytosol] | several | - | WP_015449690.1 and WP_015449692.1 and WP_015449693.1 and WP_015449694.1 and WP_026650662.1 | -
L asparagine reversible transport via proton symport | L-Asparagine [extracellular space] + H+ [extracellular space] <=> L-Asparagine [cytosol] + H+ [cytosol] | several | - | WP_015451084.1 | -
Calcium efflux  via ABC system | ATP [cytosol] + Calcium [cytosol] + H2O [cytosol] => ADP [cytosol] + H+ [cytosol] + Phosphate [cytosol] + Calcium [extracellular space] | several | 3.6.3, 3.6.3.8 | WP_015451336.1 | -
Oligo-cellulose (6) transport via ABC system | ATP [cytosol] + H2O [cytosol] + Cellulose (n=6 repeating units) [extracellular space] => ADP [cytosol] + H+ [cytosol] + Phosphate [cytosol] + Cellulose (n=6 repeating units) [cytosol] | several | - | - | -
CMP transport inout via proton symport | CMP [extracellular space] + H+ [extracellular space] <=> CMP [cytosol] + H+ [cytosol] | several | - | - | -
Cobalt transport via ABC system | ATP [cytosol] + H2O [cytosol] + Co2+ [extracellular space] => ADP [cytosol] + Co2+ [cytosol] + H+ [cytosol] + Phosphate [cytosol] | several | - | WP_015450316.1 and WP_015450317.1 | -
Copper export via ATPase | ATP [cytosol] + Cu2+ [cytosol] + H2O [cytosol] => ADP [cytosol] + H+ [cytosol] + Phosphate [cytosol] + Cu2+ [extracellular space] | several | 3.6.3.4 | WP_015449605.1 or WP_015451110.1 | -
D-alanine transport via proton symport | D-Alanine [extracellular space] + H+ [extracellular space] <=> D-Alanine [cytosol] + H+ [cytosol] | several | - | WP_015449674.1 | -
Dodecanoate transport via proton symport | Dodecanoate (n-C12:0) [periplasm] + H+ [periplasm] => Dodecanoate (n-C12:0) [cytosol] + H+ [cytosol] | several | - | - | -
Dextrin transport in via proton symport | H+ [extracellular space] + Dextrin [extracellular space] => H+ [cytosol] + Dextrin [cytosol] | several | - | - | -
Dipeptide transport via ABC system  cgly | ATP [cytosol] + H2O [cytosol] + Cys-Gly [extracellular space] => ADP [cytosol] + Cys-Gly [cytosol] + H+ [cytosol] + Phosphate [cytosol] | several | - | WP_015450212.1 and WP_015450213.1 and WP_015450214.1 and WP_015450765.1 | -
D-serine transport via proton symport | H+ [extracellular space] + D-Serine [extracellular space] <=> H+ [cytosol] + D-Serine [cytosol] | several | - | WP_015449674.1 | -
Iron (II) transport via ABC system | ATP [cytosol] + H2O [cytosol] + Fe2+ [extracellular space] => ADP [cytosol] + Fe2+ [cytosol] + H+ [cytosol] + Phosphate [cytosol] | several | - | WP_015450463.1 or WP_015451050.1 | -
Folate transport via proton simport | H+ [extracellular space] + Folate [extracellular space] <=> H+ [cytosol] + Folate [cytosol] | several | - | - | -
D galactose transport in via proton symport | D-Galactose [extracellular space] + H+ [extracellular space] => D-Galactose [cytosol] + H+ [cytosol] | several | - | WP_015450174.1 or WP_081602263.1 | -
L-glutamine transport via ABC system | ATP [cytosol] + H2O [cytosol] + L-Glutamine [extracellular space] => ADP [cytosol] + L-Glutamine [cytosol] + H+ [cytosol] + Phosphate [cytosol] | several | 3.6.3.21 | WP_015449720.1 and WP_015449721.1 and WP_015450785.1 | -
L-glutamate transport via ABC system | ATP [cytosol] + H2O [cytosol] + L-Glutamate [extracellular space] => ADP [cytosol] + L-Glutamate [cytosol] + H+ [cytosol] + Phosphate [cytosol] | several | 3.6.3.21 | WP_015450785.1 and CQR48_RS06265 | -
Glucan transport via ATP transporter | ATP [cytosol] + H2O [cytosol] + Beta-1,3/1,4-glucan (Barley, n=6, Glc beta1->3,4 Glc) [extracellular space] => ADP [cytosol] + H+ [cytosol] + Phosphate [cytosol] + Beta-1,3/1,4-glucan (Barley, n=6, Glc beta1->3,4 Glc) [cytosol] | several | - | - | -
Glucan transport via ATP transporter | ATP [cytosol] + H2O [cytosol] + Beta-1,3/1,4-glucan (Barley, n=4, Glc beta1->3,4 Glc) [extracellular space] => ADP [cytosol] + H+ [cytosol] + Phosphate [cytosol] + Beta-1,3/1,4-glucan (Barley, n=4, Glc beta1->3,4 Glc) [cytosol] | several | - | - | -
Glycogen transport in | Glycogen [extracellular space] => Glycogen [cytosol] | several | - | - | -
Hexadecanoate transport via proton symport | H+ [periplasm] + Hexadecanoate (n-C16:0) [periplasm] => H+ [cytosol] + Hexadecanoate (n-C16:0) [cytosol] | several | - | CQR48_RS06720 | -
L histidine reversible transport via proton symport | H+ [extracellular space] + L-Histidine [extracellular space] <=> H+ [cytosol] + L-Histidine [cytosol] | several | - | WP_015449657.1 or WP_044282246.1 | -
L-isoleucine transport via ABC system | ATP [cytosol] + H2O [cytosol] + L-Isoleucine [extracellular space] => ADP [cytosol] + H+ [cytosol] + L-Isoleucine [cytosol] + Phosphate [cytosol] | several | - | WP_015449690.1 and WP_015449692.1 and WP_015449693.1 and WP_015449694.1 and WP_026650662.1 | -
Inositol transport in via proton symport | H+ [extracellular space] + Myo-Inositol [extracellular space] <=> H+ [cytosol] + Myo-Inositol [cytosol] | several | - | - | -
L-leucine transport via ABC system | ATP [cytosol] + H2O [cytosol] + L-Leucine [extracellular space] => ADP [cytosol] + H+ [cytosol] + L-Leucine [cytosol] + Phosphate [cytosol] | several | - | WP_015449690.1 and WP_015449692.1 and WP_015449693.1 and WP_015449694.1 and WP_026650662.1 | -
Laminoribiose transport via ABC-transporter | ATP [cytosol] + H2O [cytosol] + Laminaribiose [extracellular space] => ADP [cytosol] + H+ [cytosol] + Phosphate [cytosol] + Laminaribiose [cytosol] | several | - | - | -
MALTHPabc | ATP [cytosol] + H2O [cytosol] + Maltoheptaose [extracellular space] => ADP [cytosol] + H+ [cytosol] + Maltoheptaose [cytosol] + Phosphate [cytosol] | several | - | - | -
Maltohexaose transport via ABC system | ATP [cytosol] + H2O [cytosol] + Maltohexaose [extracellular space] => ADP [cytosol] + H+ [cytosol] + Maltohexaose [cytosol] + Phosphate [cytosol] | several | - | - | -
L-methionine transport via ABC system | ATP [cytosol] + H2O [cytosol] + L-Methionine [extracellular space] => ADP [cytosol] + H+ [cytosol] + L-Methionine [cytosol] + Phosphate [cytosol] | several | - | (WP_015450049.1 and WP_015450838.1 and CQR48_RS06530) or (WP_015450287.1 and WP_015450289.1 and WP_015450838.1) | -
Magnesium transport via ABC system | ATP [cytosol] + H2O [cytosol] + Magnesium [extracellular space] => ADP [cytosol] + H+ [cytosol] + Magnesium [cytosol] + Phosphate [cytosol] | several | 3.6.3.2 | CQR48_RS08520 | -
Manganese transport in via proton symport | H+ [extracellular space] + Mn2+ [extracellular space] => H+ [cytosol] + Mn2+ [cytosol] | several | - | WP_015449874.1 | -
Methanesulfonate transport via ABC system | ATP [cytosol] + H2O [cytosol] + Methanesulfonate [extracellular space] => ADP [cytosol] + H+ [cytosol] + Methanesulfonate [cytosol] + Phosphate [cytosol] | several | - | - | -
Sodium proton antiporter (H:NA is 2) | Sodium [cytosol] + 2 H+ [extracellular space] => 2 H+ [cytosol] + Sodium [extracellular space] | several | - | WP_044282382.1 | -
Ammonia ireversible transport (periplasm) | H+ [periplasm] + Ammonium [periplasm] => H+ [cytosol] + Ammonium [cytosol] | several | - | WP_015449730.1 | -
Nitrate transport in via proton symport | H+ [extracellular space] + Nitrate [extracellular space] => H+ [cytosol] + Nitrate [cytosol] | several | - | - | -
Nitrate transport in via nitrite antiport | Nitrite [cytosol] + Nitrate [extracellular space] => Nitrate [cytosol] + Nitrite [extracellular space] | several | - | - | -
O-antigen unit (O5) translocase | H+ [periplasm] + Undecaprenyl diphosphate galactose-rhamnose-mannose-abequose-acetyl [cytosol] => H+ [cytosol] + Undecaprenyl diphosphate galactose-rhamnose-mannose-abequose-acetyl [periplasm] | several | - | - | -
O-antigen unit (O5) translocase | Undecaprenyl diphosphate galactose-rhamnose-mannose-abequose-acetyl [periplasm] => Undecaprenyl diphosphate galactose-rhamnose-mannose-abequose-acetyl [extracellular space] | several | - | - | -
L phenylalanine reversible transport via proton symport | H+ [extracellular space] + L-Phenylalanine [extracellular space] <=> H+ [cytosol] + L-Phenylalanine [cytosol] | several | - | WP_015449657.1 | -
Phosphate transport via ABC system | ATP [cytosol] + H2O [cytosol] + Phosphate [extracellular space] => ADP [cytosol] + H+ [cytosol] + 2 Phosphate [cytosol] | several | 3.6.3.27 | pstB | -
Putrescine transport via ABC system | ATP [cytosol] + H2O [cytosol] + Putrescine [extracellular space] => ADP [cytosol] + H+ [cytosol] + Phosphate [cytosol] + Putrescine [cytosol] | several | 3.6.3.31 | (WP_015450409.1 and WP_015450703.1 and CQR48_RS05900 and WP_015450706.1) or (CQR48_RS07965 and CQR48_RS09355 and WP_015451133.1 and WP_015451134.1) | -
Agmatine/putrescine antiporter (periplasm) | Putrescine [cytosol] + Agmatine [periplasm] <=> Agmatine [cytosol] + Putrescine [periplasm] | several | - | WP_015449657.1 | -
Raffinose transport in via proton symport | H+ [extracellular space] + Raffinose [extracellular space] => H+ [cytosol] + Raffinose [cytosol] | several | - | - | -
Riboflavin transport in via proton symport | H+ [extracellular space] + Riboflavin [extracellular space] => H+ [cytosol] + Riboflavin [cytosol] | several | - | - | -
L serine reversible transport via proton symport | H+ [extracellular space] + L-Serine [extracellular space] <=> H+ [cytosol] + L-Serine [cytosol] | several | - | WP_015449674.1 | -
SKMt2 | H+ [extracellular space] + Shikimate [extracellular space] <=> H+ [cytosol] + Shikimate [cytosol] | several | - | WP_015449649.1 | -
Spermidine transport via ABC system | ATP [cytosol] + H2O [cytosol] + Spermidine [extracellular space] => ADP [cytosol] + H+ [cytosol] + Phosphate [cytosol] + Spermidine [cytosol] | several | 3.6.3.31 | (WP_015450409.1 and WP_015450703.1 and CQR48_RS05900 and WP_015450706.1) or (CQR48_RS07965 and CQR48_RS09355 and WP_015451133.1 and WP_015451134.1) | -
Thymine transport inout via proton symport | H+ [extracellular space] + Thymine [extracellular space] <=> H+ [cytosol] + Thymine [cytosol] | several | - | - | -
L tryptophan reversible transport via proton symport | H+ [extracellular space] + L-Tryptophan [extracellular space] <=> H+ [cytosol] + L-Tryptophan [cytosol] | several | - | WP_015449657.1 | -
L tyrosine reversible transport via proton symport | H+ [extracellular space] + L-Tyrosine [extracellular space] <=> H+ [cytosol] + L-Tyrosine [cytosol] | several | - | WP_015449657.1 | -
Uracil transport in via proton symport | H+ [extracellular space] + Uracil [extracellular space] => H+ [cytosol] + Uracil [cytosol] | several | - | WP_015450333.1 | -
L-valine transport via ABC system | ATP [cytosol] + H2O [cytosol] + L-Valine [extracellular space] => ADP [cytosol] + H+ [cytosol] + Phosphate [cytosol] + L-Valine [cytosol] | several | - | WP_015449690.1 and WP_015449692.1 and WP_015449693.1 and WP_015449694.1 and WP_026650662.1 | -
Xanthine transport in via proton symport | H+ [extracellular space] + Xanthine [extracellular space] => H+ [cytosol] + Xanthine [cytosol] | several | - | WP_081602362.1 | -
Xylotriose ABC transport | ATP [cytosol] + H2O [cytosol] + Xylotriose [extracellular space] => ADP [cytosol] + H+ [cytosol] + Phosphate [cytosol] + Xylotriose [cytosol] | several | - | - | -
Xylobiose ABC transport | ATP [cytosol] + H2O [cytosol] + Xylobiose [extracellular space] => ADP [cytosol] + H+ [cytosol] + Phosphate [cytosol] + Xylobiose [cytosol] | several | - | - | -
Zinc transport out via antiport | Zinc [cytosol] + H+ [extracellular space] + Potassium [extracellular space] => H+ [cytosol] + Potassium [cytosol] + Zinc [extracellular space] | several | - | WP_015450126.1 | -
Zinc transport via ABC system | ATP [cytosol] + H2O [cytosol] + Zinc [extracellular space] => ADP [cytosol] + H+ [cytosol] + Phosphate [cytosol] + Zinc [cytosol] | several | 3.6.3.5 | CQR48_RS04080 and CQR48_RS05525 and WP_015450733.1 | -

Genes: WP_015449657.1, WP_015449690.1, WP_015449692.1, WP_015449693.1, WP_015449694.1, WP_026650662.1, WP_015451084.1, WP_015451336.1, WP_015450316.1, WP_015450317.1, WP_015449605.1, WP_015451110.1, WP_015449674.1, WP_015450212.1, WP_015450213.1, WP_015450214.1, WP_015450765.1, WP_015450463.1, WP_015451050.1, WP_015450174.1, WP_081602263.1, WP_015449720.1, WP_015449721.1, WP_015450785.1, CQR48_RS06265, CQR48_RS06720, WP_044282246.1, WP_015450049.1, WP_015450838.1, CQR48_RS06530, WP_015450287.1, WP_015450289.1, CQR48_RS08520, WP_015449874.1, WP_044282382.1, WP_015449730.1, pstB, WP_015450409.1, WP_015450703.1, CQR48_RS05900, WP_015450706.1, CQR48_RS07965, CQR48_RS09355, WP_015451133.1, WP_015451134.1, WP_015449649.1, WP_015450333.1, WP_081602362.1, WP_015450126.1, CQR48_RS04080, CQR48_RS05525, WP_015450733.1